Biosynthesis of secondary metabolites - Pectobacterium polaris (part 1 of 3)
KEGG pathway ppoa01110
Organism: Pectobacterium polaris (Prokaryotes > Bacteria > Enterobacteria > Pectobacterium)
Genes are placed on KEGG's reference pathway by orthology. The organism may not use every step.
Only part of this genome's gene assignments is listed here.
Class: Pathway map

Heme biosynthesis, plants and bacteria, glutamate => heme (module M00121, complete in this genome):
Step 1: L-Glutamate <=> L-Glutamyl-tRNA(Glu). tRNA(Glu) + L-Glutamate + ATP <=> L-Glutamyl-tRNA(Glu) + Diphosphate + AMP (R05578, EC 6.1.1.17). Catalysed by glutamyl-tRNA synthetase: BJK05_10630.
Step 2: L-Glutamyl-tRNA(Glu) <=> (S)-4-Amino-5-oxopentanoate. L-Glutamyl-tRNA(Glu) + NADPH + H+ <=> (S)-4-Amino-5-oxopentanoate + tRNA(Glu) + NADP+ (R04109, EC 1.2.1.70). Catalysed by glutamyl-tRNA reductase: BJK05_05545.
Step 3: (S)-4-Amino-5-oxopentanoate <=> 5-Aminolevulinate. 5-Aminolevulinate <=> (S)-4-Amino-5-oxopentanoate (R02272, EC 5.4.3.8). Catalysed by glutamate-1-semialdehyde 2,1-aminomutase: BJK05_10730.
Step 4: 5-Aminolevulinate <=> Porphobilinogen. 2 5-Aminolevulinate <=> Porphobilinogen + 2 H2O (R00036, EC 4.2.1.24). Catalysed by porphobilinogen synthase: BJK05_17540.
Step 5: Porphobilinogen <=> Hydroxymethylbilane. 4 Porphobilinogen + H2O <=> Hydroxymethylbilane + 4 Ammonia (R00084, EC 2.5.1.61). Catalysed by hydroxymethylbilane synthase: BJK05_14910.
Step 6: Hydroxymethylbilane <=> Uroporphyrinogen III. Hydroxymethylbilane <=> Uroporphyrinogen III + H2O (R03165, EC 4.2.1.75). Catalysed by uroporphyrinogen-III synthase: BJK05_14915.
Step 7: Uroporphyrinogen III <=> Coproporphyrinogen III. Uroporphyrinogen III <=> Coproporphyrinogen III + 4 CO2 (R03197, EC 4.1.1.37). Catalysed by uroporphyrinogen decarboxylase: BJK05_17755.
Step 8: Coproporphyrinogen III <=> Protoporphyrinogen IX. Coproporphyrinogen III + Oxygen <=> Protoporphyrinogen IX + 2 CO2 + 2 H2O (R03220, EC 1.3.3.3). Catalysed by coproporphyrinogen III oxidase: BJK05_20765. Alternatively: Coproporphyrinogen III + 2 S-Adenosyl-L-methionine <=> Protoporphyrinogen IX + 2 CO2 + 2 L-Methionine + 2 5'-Deoxyadenosine (R06895, EC 1.3.98.3). Catalysed by oxygen-independent coproporphyrinogen III oxidase: BJK05_16645.
Step 9: Protoporphyrinogen IX <=> Protoporphyrin. Protoporphyrinogen IX + 3 Quinone <=> Protoporphyrin + 3 Hydroquinone (R09489, EC 1.3.5.3). Catalysed by menaquinone-dependent protoporphyrinogen oxidase: BJK05_17585.
Step 10: Protoporphyrin <=> Heme. Protoporphyrin + Fe2+ <=> Heme + 2 H+ (R00310, EC 4.98.1.1). Catalysed by protoporphyrin/coproporphyrin ferrochelatase: BJK05_00635.

Valine/isoleucine biosynthesis, pyruvate => valine / 2-oxobutanoate => isoleucine (module M00019, complete in this genome):
Step 1: Pyruvate <=> (S)-2-Acetolactate. (S)-2-Acetolactate + CO2 <=> 2 Pyruvate (R00226, EC 2.2.1.6). Catalysed by acetolactate synthase I/II/III large subunit: BJK05_13060, BJK05_13165, BJK05_15150, BJK05_19165, BJK05_20140; acetolactate synthase I/III small subunit: BJK05_13055, BJK05_13170; acetolactate synthase II small subunit: BJK05_15145.
Step 2: (S)-2-Acetolactate <=> 3-Hydroxy-3-methyl-2-oxobutanoic acid (R05071, EC 1.1.1.86). Catalysed by ketol-acid reductoisomerase: BJK05_15090.
Step 3: 3-Hydroxy-3-methyl-2-oxobutanoic acid <=> (R)-2,3-Dihydroxy-3-methylbutanoate. (R)-2,3-Dihydroxy-3-methylbutanoate + NADP+ <=> 3-Hydroxy-3-methyl-2-oxobutanoic acid + NADPH + H+ (R04440, EC 1.1.1.86). Catalysed by ketol-acid reductoisomerase: BJK05_15090.
Alternative to steps 2-3: (S)-2-Acetolactate => (R)-2,3-Dihydroxy-3-methylbutanoate. (R)-2,3-Dihydroxy-3-methylbutanoate + NADP+ <=> (S)-2-Acetolactate + NADPH + H+ (R04439, EC 1.1.1.86). Catalysed by ketol-acid reductoisomerase: BJK05_15090.
Step 4: (R)-2,3-Dihydroxy-3-methylbutanoate <=> 3-Methyl-2-oxobutanoic acid. (R)-2,3-Dihydroxy-3-methylbutanoate <=> 3-Methyl-2-oxobutanoic acid + H2O (R04441, EC 4.2.1.9). Catalysed by dihydroxy-acid dehydratase: BJK05_15135.
Step 5: 3-Methyl-2-oxobutanoic acid <=> L-Valine. L-Valine + 2-Oxoglutarate <=> 3-Methyl-2-oxobutanoic acid + L-Glutamate (R01214, EC 2.6.1.42). Catalysed by branched-chain amino acid aminotransferase: BJK05_08690, BJK05_15140.
Step 6: New starting compound: 2-Oxobutanoate <=> (S)-2-Aceto-2-hydroxybutanoate. Pyruvate + 2-Oxobutanoate <=> (S)-2-Aceto-2-hydroxybutanoate + CO2 (R08648, EC 2.2.1.6). Catalysed by acetolactate synthase I/II/III large subunit: BJK05_13060, BJK05_13165, BJK05_15150, BJK05_19165, BJK05_20140; acetolactate synthase I/III small subunit: BJK05_13055, BJK05_13170; acetolactate synthase II small subunit: BJK05_15145.
Step 7: (S)-2-Aceto-2-hydroxybutanoate <=> (R)-3-Hydroxy-3-methyl-2-oxopentanoate (R05069, EC 1.1.1.86). Catalysed by ketol-acid reductoisomerase: BJK05_15090.
Step 8: (R)-3-Hydroxy-3-methyl-2-oxopentanoate <=> (R)-2,3-Dihydroxy-3-methylpentanoate. (R)-2,3-Dihydroxy-3-methylpentanoate + NADP+ <=> (R)-3-Hydroxy-3-methyl-2-oxopentanoate + NADPH + H+ (R05068, EC 1.1.1.86). Catalysed by ketol-acid reductoisomerase: BJK05_15090.
Step 9: (R)-2,3-Dihydroxy-3-methylpentanoate <=> (S)-3-Methyl-2-oxopentanoic acid. (R)-2,3-Dihydroxy-3-methylpentanoate <=> (S)-3-Methyl-2-oxopentanoic acid + H2O (R05070, EC 4.2.1.9). Catalysed by dihydroxy-acid dehydratase: BJK05_15135.
Step 10: (S)-3-Methyl-2-oxopentanoic acid <=> L-Isoleucine. L-Isoleucine + 2-Oxoglutarate <=> (S)-3-Methyl-2-oxopentanoic acid + L-Glutamate (R02199, EC 2.6.1.42). Catalysed by branched-chain amino acid aminotransferase: BJK05_08690, BJK05_15140.

Histidine biosynthesis, PRPP => histidine (module M00026, complete in this genome):
Step 1: 5-Phospho-alpha-D-ribose 1-diphosphate <=> 1-(5-Phospho-D-ribosyl)-ATP. 1-(5-Phospho-D-ribosyl)-ATP + Diphosphate <=> ATP + 5-Phospho-alpha-D-ribose 1-diphosphate (R01071, EC 2.4.2.17). Catalysed by ATP phosphoribosyltransferase: BJK05_03730.
Step 2: 1-(5-Phospho-D-ribosyl)-ATP <=> Phosphoribosyl-AMP. 1-(5-Phospho-D-ribosyl)-ATP + H2O <=> Phosphoribosyl-AMP + Diphosphate (R04035, EC 3.6.1.31). Catalysed by phosphoribosyl-AMP cyclohydrolase / phosphoribosyl-ATP pyrophosphohydrolase: BJK05_03695.
Step 3: Phosphoribosyl-AMP <=> 5-(5-Phospho-D-ribosylaminoformimino)-1-(5-phosphoribosyl)-imidazole-4-carboxamide. Phosphoribosyl-AMP + H2O <=> 5-(5-Phospho-D-ribosylaminoformimino)-1-(5-phosphoribosyl)-imidazole-4-carboxamide (R04037, EC 3.5.4.19). Catalysed by phosphoribosyl-AMP cyclohydrolase / phosphoribosyl-ATP pyrophosphohydrolase: BJK05_03695.
Step 4: 5-(5-Phospho-D-ribosylaminoformimino)-1-(5-phosphoribosyl)-imidazole-4-carboxamide <=> N-(5'-Phospho-D-1'-ribulosylformimino)-5-amino-1-(5''-phospho-D-ribosyl)-4-imidazolecarboxamide (R04640, EC 5.3.1.16). Catalysed by phosphoribosylformimino-5-aminoimidazole carboxamide ribotide isomerase: BJK05_03705.
Step 5: N-(5'-Phospho-D-1'-ribulosylformimino)-5-amino-1-(5''-phospho-D-ribosyl)-4-imidazolecarboxamide <=> D-erythro-1-(Imidazol-4-yl)glycerol 3-phosphate. N-(5'-Phospho-D-1'-ribulosylformimino)-5-amino-1-(5''-phospho-D-ribosyl)-4-imidazolecarboxamide + L-Glutamine <=> D-erythro-1-(Imidazol-4-yl)glycerol 3-phosphate + 1-(5'-Phosphoribosyl)-5-amino-4-imidazolecarboxamide + L-Glutamate (R04558, EC 4.3.2.10). Catalysed by imidazole glycerol-phosphate synthase subunit HisF: BJK05_03700; imidazole glycerol-phosphate synthase subunit HisH: BJK05_03710.
Step 6: D-erythro-1-(Imidazol-4-yl)glycerol 3-phosphate <=> 3-(Imidazol-4-yl)-2-oxopropyl phosphate. D-erythro-1-(Imidazol-4-yl)glycerol 3-phosphate <=> 3-(Imidazol-4-yl)-2-oxopropyl phosphate + H2O (R03457, EC 4.2.1.19). Catalysed by imidazoleglycerol-phosphate dehydratase / histidinol-phosphatase: BJK05_03715.
Step 7: 3-(Imidazol-4-yl)-2-oxopropyl phosphate <=> L-Histidinol phosphate. L-Histidinol phosphate + 2-Oxoglutarate <=> 3-(Imidazol-4-yl)-2-oxopropyl phosphate + L-Glutamate (R03243, EC 2.6.1.9). Catalysed by histidinol-phosphate aminotransferase: BJK05_03720, BJK05_05270.
Step 8: L-Histidinol phosphate <=> L-Histidinol. L-Histidinol phosphate + H2O <=> L-Histidinol + Orthophosphate (R03013, EC 3.1.3.15). Catalysed by imidazoleglycerol-phosphate dehydratase / histidinol-phosphatase: BJK05_03715; histidinol-phosphatase: BJK05_05700.
Step 9: L-Histidinol <=> L-Histidinal. L-Histidinol + NAD+ <=> L-Histidinal + NADH + H+ (R03012, EC 1.1.1.23). Catalysed by histidinol dehydrogenase: BJK05_03725.
Step 10: L-Histidinal <=> L-Histidine. L-Histidinal + H2O + NAD+ <=> L-Histidine + NADH + H+ (R01163, EC 1.1.1.23). Catalysed by histidinol dehydrogenase: BJK05_03725.

Riboflavin biosynthesis, plants and bacteria, GTP => riboflavin/FMN/FAD (module M00125, complete in this genome):
Step 1: GTP <=> 2,5-Diamino-6-(5-phospho-D-ribosylamino)pyrimidin-4(3H)-one. GTP + 4 H2O <=> Formate + 2,5-Diamino-6-(5-phospho-D-ribosylamino)pyrimidin-4(3H)-one + 2 Orthophosphate (R00425, EC 3.5.4.25). Catalysed by GTP cyclohydrolase II: BJK05_06720.
Step 2: 2,5-Diamino-6-(5-phospho-D-ribosylamino)pyrimidin-4(3H)-one <=> 5-Amino-6-(5'-phosphoribosylamino)uracil. 2,5-Diamino-6-(5-phospho-D-ribosylamino)pyrimidin-4(3H)-one + H2O <=> 5-Amino-6-(5'-phosphoribosylamino)uracil + Ammonia (R03459, EC 3.5.4.26). Catalysed by diaminohydroxyphosphoribosylaminopyrimidine deaminase / 5-amino-6-(5-phosphoribosylamino)uracil reductase: BJK05_00355.
Step 3: 5-Amino-6-(5'-phosphoribosylamino)uracil <=> 5-Amino-6-(5'-phospho-D-ribitylamino)uracil. 5-Amino-6-(5'-phospho-D-ribitylamino)uracil + NADP+ <=> 5-Amino-6-(5'-phosphoribosylamino)uracil + NADPH + H+ (R03458, EC 1.1.1.193). Catalysed by diaminohydroxyphosphoribosylaminopyrimidine deaminase / 5-amino-6-(5-phosphoribosylamino)uracil reductase: BJK05_00355.
Step 4: 5-Amino-6-(5'-phospho-D-ribitylamino)uracil <=> 5-Amino-6-(1-D-ribitylamino)uracil. 5-Amino-6-(5'-phospho-D-ribitylamino)uracil + H2O <=> 5-Amino-6-(1-D-ribitylamino)uracil + Orthophosphate (R07280, EC 3.1.3.104). Catalysed by FMN hydrolase / 5-amino-6-(5-phospho-D-ribitylamino)uracil phosphatase: BJK05_14870.
Step 5: New starting compound: D-Ribulose 5-phosphate <=> L-3,4-Dihydroxybutan-2-one 4-phosphate. D-Ribulose 5-phosphate <=> L-3,4-Dihydroxybutan-2-one 4-phosphate + Formate (R07281, EC 4.1.99.12). Catalysed by 3,4-dihydroxy 2-butanone 4-phosphate synthase: BJK05_20885.
Step 6: 5-Amino-6-(1-D-ribitylamino)uracil + L-3,4-Dihydroxybutan-2-one 4-phosphate <=> 6,7-Dimethyl-8-(D-ribityl)lumazine. 5-Amino-6-(1-D-ribitylamino)uracil + L-3,4-Dihydroxybutan-2-one 4-phosphate <=> 6,7-Dimethyl-8-(D-ribityl)lumazine + 2 H2O + Orthophosphate (R04457, EC 2.5.1.78). Catalysed by 6,7-dimethyl-8-ribityllumazine synthase: BJK05_00360.
Step 7: 6,7-Dimethyl-8-(D-ribityl)lumazine <=> Riboflavin. 2 6,7-Dimethyl-8-(D-ribityl)lumazine <=> Riboflavin + 5-Amino-6-(1-D-ribitylamino)uracil (R00066, EC 2.5.1.9). Catalysed by riboflavin synthase: BJK05_06820.
Step 8: Riboflavin <=> FMN. ATP + Riboflavin <=> ADP + FMN (R00549, EC 2.7.1.26). Catalysed by riboflavin kinase / FMN adenylyltransferase: BJK05_13315.
Step 9: FMN <=> FAD. ATP + FMN <=> Diphosphate + FAD (R00161, EC 2.7.7.2). Catalysed by riboflavin kinase / FMN adenylyltransferase: BJK05_13315.

Menaquinone biosynthesis, chorismate (+ polyprenyl-PP) => menaquinol (module M00116, complete in this genome):
Step 1: Chorismate <=> Isochorismate (R01717, EC 5.4.4.2). Catalysed by isochorismate synthase: BJK05_19375; menaquinone-specific isochorismate synthase: BJK05_00790.
Step 2: Isochorismate <=> 2-Succinyl-5-enolpyruvyl-6-hydroxy-3-cyclohexene-1-carboxylate. Isochorismate + 2-Oxoglutarate <=> 2-Succinyl-5-enolpyruvyl-6-hydroxy-3-cyclohexene-1-carboxylate + CO2 (R08165, EC 2.2.1.9). Catalysed by 2-succinyl-5-enolpyruvyl-6-hydroxy-3-cyclohexene-1-carboxylate synthase: BJK05_00795.
Step 3: 2-Succinyl-5-enolpyruvyl-6-hydroxy-3-cyclohexene-1-carboxylate <=> (1R,6R)-6-Hydroxy-2-succinylcyclohexa-2,4-diene-1-carboxylate. 2-Succinyl-5-enolpyruvyl-6-hydroxy-3-cyclohexene-1-carboxylate <=> (1R,6R)-6-Hydroxy-2-succinylcyclohexa-2,4-diene-1-carboxylate + Pyruvate (R08166, EC 4.2.99.20). Catalysed by 2-succinyl-6-hydroxy-2,4-cyclohexadiene-1-carboxylate synthase: BJK05_00800.
Step 4: (1R,6R)-6-Hydroxy-2-succinylcyclohexa-2,4-diene-1-carboxylate <=> 2-Succinylbenzoate. 2-Succinylbenzoate + H2O <=> (1R,6R)-6-Hydroxy-2-succinylcyclohexa-2,4-diene-1-carboxylate (R04031, EC 4.2.1.113). Catalysed by o-succinylbenzoate synthase: BJK05_00810, BJK05_06130.
Step 5: 2-Succinylbenzoate <=> 2-Succinylbenzoyl-CoA. ATP + 2-Succinylbenzoate + CoA <=> AMP + Diphosphate + 2-Succinylbenzoyl-CoA (R04030, EC 6.2.1.26). Catalysed by o-succinylbenzoate---CoA ligase: BJK05_00815.
Step 6: 2-Succinylbenzoyl-CoA <=> 1,4-Dihydroxy-2-naphthoyl-CoA. 2-Succinylbenzoyl-CoA <=> 1,4-Dihydroxy-2-naphthoyl-CoA + H2O (R07263, EC 4.1.3.36). Catalysed by naphthoate synthase: BJK05_00805.
Step 7: 1,4-Dihydroxy-2-naphthoyl-CoA <=> 1,4-Dihydroxy-2-naphthoate. 1,4-Dihydroxy-2-naphthoyl-CoA + H2O <=> 1,4-Dihydroxy-2-naphthoate + CoA (R07262, EC 3.1.2.28). Catalysed by 1,4-dihydroxy-2-naphthoyl-CoA hydrolase: BJK05_07570.
Step 8: 1,4-Dihydroxy-2-naphthoate + all-trans-Polyprenyl diphosphate <=> Demethylmenaquinol. all-trans-Polyprenyl diphosphate + 1,4-Dihydroxy-2-naphthoate <=> Demethylmenaquinol + Diphosphate + CO2 (R10757, EC 2.5.1.74). Catalysed by 1,4-dihydroxy-2-naphthoate polyprenyltransferase: BJK05_15365.
Step 9: Demethylmenaquinol <=> Menaquinol. Demethylmenaquinol + S-Adenosyl-L-methionine <=> Menaquinol + S-Adenosyl-L-homocysteine (R09736, EC 2.1.1.163). Catalysed by demethylmenaquinone methyltransferase / 2-methoxy-6-polyprenyl-1,4-benzoquinol methylase: BJK05_17505.

Ubiquinone biosynthesis, prokaryotes, chorismate (+ polyprenyl-PP) => ubiquinol (module M00117, complete in this genome):
Step 1: Chorismate <=> 4-Hydroxybenzoate. 4-Hydroxybenzoate + Pyruvate <=> Chorismate (R01302, EC 4.1.3.40). Catalysed by chorismate lyase: BJK05_19540.
Step 2: 4-Hydroxybenzoate + all-trans-Polyprenyl diphosphate <=> 4-Hydroxy-3-polyprenylbenzoate. all-trans-Polyprenyl diphosphate + 4-Hydroxybenzoate <=> 4-Hydroxy-3-polyprenylbenzoate + Diphosphate (R05000, EC 2.5.1.39). Catalysed by 4-hydroxybenzoate polyprenyltransferase: BJK05_19545.
Step 3: 4-Hydroxy-3-polyprenylbenzoate <=> 2-Polyprenylphenol. 2-Polyprenylphenol + CO2 <=> 4-Hydroxy-3-polyprenylbenzoate (R04985, EC 4.1.1.98). Catalysed by 4-hydroxy-3-polyprenylbenzoate decarboxylase: BJK05_17550; flavin prenyltransferase: BJK05_09190.
Step 4: 2-Polyprenylphenol <=> 2-Polyprenyl-6-hydroxyphenol. 2-Polyprenylphenol + NADPH + H+ + Oxygen <=> 2-Polyprenyl-6-hydroxyphenol + NADP+ + H2O (R08768, EC 1.14.13.240). Catalysed by 2-polyprenylphenol 6-hydroxylase: BJK05_19270.
Step 5: 2-Polyprenyl-6-hydroxyphenol <=> 2-Polyprenyl-6-methoxyphenol. 2-Polyprenyl-6-hydroxyphenol + S-Adenosyl-L-methionine <=> 2-Polyprenyl-6-methoxyphenol + S-Adenosyl-L-homocysteine (R08769, EC 2.1.1.222). Catalysed by 2-polyprenyl-6-hydroxyphenyl methylase / 3-demethylubiquinone-9 3-methyltransferase: BJK05_00760.
Step 6: 2-Polyprenyl-6-methoxyphenol <=> 2-Methoxy-6-all-trans-polyprenyl-1,4-benzoquinol. 2-Polyprenyl-6-methoxyphenol + Oxygen <=> 2-Methoxy-6-all-trans-polyprenyl-1,4-benzoquinol + H2O (R12658, EC 1.14.13.-). Catalysed by 2-octaprenyl-6-methoxyphenol hydroxylase: BJK05_19275.
Step 7: 2-Methoxy-6-all-trans-polyprenyl-1,4-benzoquinol <=> 5-Methoxy-2-methyl-3-(all-trans-polyprenyl)benzene-1,4-diol. S-Adenosyl-L-methionine + 2-Methoxy-6-all-trans-polyprenyl-1,4-benzoquinol <=> S-Adenosyl-L-homocysteine + 5-Methoxy-2-methyl-3-(all-trans-polyprenyl)benzene-1,4-diol (R09737, EC 2.1.1.201). Catalysed by demethylmenaquinone methyltransferase / 2-methoxy-6-polyprenyl-1,4-benzoquinol methylase: BJK05_17505.
Step 8: 5-Methoxy-2-methyl-3-(all-trans-polyprenyl)benzene-1,4-diol <=> 3-Demethylubiquinol. 5-Methoxy-2-methyl-3-(all-trans-polyprenyl)benzene-1,4-diol + Reduced acceptor + Oxygen <=> 3-Demethylubiquinol + Acceptor + H2O (R12067, EC 1.14.99.60). Catalysed by 3-demethoxyubiquinol 3-hydroxylase: ubiF (BJK05_01160).
Step 9: 3-Demethylubiquinol <=> Ubiquinol. S-Adenosyl-L-methionine + 3-Demethylubiquinol <=> S-Adenosyl-L-homocysteine + Ubiquinol (R12657, EC 2.1.1.64). Catalysed by 2-polyprenyl-6-hydroxyphenyl methylase / 3-demethylubiquinone-9 3-methyltransferase: BJK05_00760.

C5 isoprenoid biosynthesis, non-mevalonate pathway (module M00096, complete in this genome):
Step 1: D-Glyceraldehyde 3-phosphate + Pyruvate <=> 1-Deoxy-D-xylulose 5-phosphate. Pyruvate + D-Glyceraldehyde 3-phosphate <=> 1-Deoxy-D-xylulose 5-phosphate + CO2 (R05636, EC 2.2.1.7). Catalysed by 1-deoxy-D-xylulose-5-phosphate synthase: BJK05_00380.
Step 2: 1-Deoxy-D-xylulose 5-phosphate <=> 2-C-Methyl-D-erythritol 4-phosphate. 2-C-Methyl-D-erythritol 4-phosphate + NADP+ <=> 1-Deoxy-D-xylulose 5-phosphate + NADPH + H+ (R05688, EC 1.1.1.267). Catalysed by 1-deoxy-D-xylulose-5-phosphate reductoisomerase: BJK05_21820.
Step 3: 2-C-Methyl-D-erythritol 4-phosphate <=> 4-(Cytidine 5'-diphospho)-2-C-methyl-D-erythritol. 2-C-Methyl-D-erythritol 4-phosphate + CTP <=> 4-(Cytidine 5'-diphospho)-2-C-methyl-D-erythritol + Diphosphate (R05633, EC 2.7.7.60). Catalysed by 2-C-methyl-D-erythritol 4-phosphate cytidylyltransferase: BJK05_11760.
Step 4: 4-(Cytidine 5'-diphospho)-2-C-methyl-D-erythritol <=> 2-Phospho-4-(cytidine 5'-diphospho)-2-C-methyl-D-erythritol. 4-(Cytidine 5'-diphospho)-2-C-methyl-D-erythritol + ATP <=> 2-Phospho-4-(cytidine 5'-diphospho)-2-C-methyl-D-erythritol + ADP (R05634, EC 2.7.1.148). Catalysed by 4-diphosphocytidyl-2-C-methyl-D-erythritol kinase: BJK05_05555.
Step 5: 2-Phospho-4-(cytidine 5'-diphospho)-2-C-methyl-D-erythritol <=> 2-C-Methyl-D-erythritol 2,4-cyclodiphosphate. 2-Phospho-4-(cytidine 5'-diphospho)-2-C-methyl-D-erythritol <=> 2-C-Methyl-D-erythritol 2,4-cyclodiphosphate + CMP (R05637, EC 4.6.1.12). Catalysed by 2-C-methyl-D-erythritol 2,4-cyclodiphosphate synthase: BJK05_11755.
Step 6: 2-C-Methyl-D-erythritol 2,4-cyclodiphosphate <=> 1-Hydroxy-2-methyl-2-butenyl 4-diphosphate. 2-C-Methyl-D-erythritol 2,4-cyclodiphosphate + 2 Reduced ferredoxin <=> 1-Hydroxy-2-methyl-2-butenyl 4-diphosphate + H2O + 2 Oxidized ferredoxin (R08689, EC 1.17.7.1). Catalysed by (E)-4-hydroxy-3-methylbut-2-enyl-diphosphate synthase: BJK05_10230. Alternatively: 1-Hydroxy-2-methyl-2-butenyl 4-diphosphate + H2O + Oxidized flavodoxin <=> 2-C-Methyl-D-erythritol 2,4-cyclodiphosphate + Reduced flavodoxin (R10859, EC 1.17.7.3). Catalysed by (E)-4-hydroxy-3-methylbut-2-enyl-diphosphate synthase: BJK05_10230.
Step 7: 1-Hydroxy-2-methyl-2-butenyl 4-diphosphate <=> Isopentenyl diphosphate. 1-Hydroxy-2-methyl-2-butenyl 4-diphosphate + 2 Reduced ferredoxin + 2 H+ <=> Isopentenyl diphosphate + 2 Oxidized ferredoxin + H2O (R05884, EC 1.17.7.4). Catalysed by 4-hydroxy-3-methylbut-2-en-1-yl diphosphate reductase: BJK05_13295.
Step 8: Isopentenyl diphosphate <=> Dimethylallyl diphosphate (R01123, EC 5.3.3.2). Catalysed by isopentenyl-diphosphate Delta-isomerase: BJK05_02905.

Siroheme biosynthesis, glutamyl-tRNA => siroheme (module M00846, complete in this genome):
Step 1: L-Glutamyl-tRNA(Glu) <=> (S)-4-Amino-5-oxopentanoate. Reaction R04109 (BJK05_05545), as in step 2 of module M00121.
Step 2: (S)-4-Amino-5-oxopentanoate <=> 5-Aminolevulinate. Reaction R02272 (BJK05_10730), as in step 3 of module M00121.
Step 3: 5-Aminolevulinate <=> Porphobilinogen. Reaction R00036 (BJK05_17540), as in step 4 of module M00121.
Step 4: Porphobilinogen <=> Hydroxymethylbilane. Reaction R00084 (BJK05_14910), as in step 5 of module M00121.
Step 5: Hydroxymethylbilane <=> Uroporphyrinogen III. Reaction R03165 (BJK05_14915), as in step 6 of module M00121.
Step 6: Uroporphyrinogen III <=> Precorrin 2. 2 S-Adenosyl-L-methionine + Uroporphyrinogen III <=> 2 S-Adenosyl-L-homocysteine + Precorrin 2 (R03194, EC 2.1.1.107). Catalysed by uroporphyrin-III C-methyltransferase / precorrin-2 dehydrogenase / sirohydrochlorin ferrochelatase: BJK05_11805, BJK05_14375; uroporphyrin-III C-methyltransferase: BJK05_08885; uroporphyrin-III C-methyltransferase: BJK05_14920.
Step 7: Precorrin 2 <=> Sirohydrochlorin. Precorrin 2 + NAD+ <=> Sirohydrochlorin + NADH + H+ (R03947, EC 1.3.1.76). Catalysed by uroporphyrin-III C-methyltransferase / precorrin-2 dehydrogenase / sirohydrochlorin ferrochelatase: BJK05_11805, BJK05_14375.
Step 8: Sirohydrochlorin <=> Siroheme. Siroheme + 2 H+ <=> Fe2+ + Sirohydrochlorin (R02864, EC 4.99.1.4). Catalysed by uroporphyrin-III C-methyltransferase / precorrin-2 dehydrogenase / sirohydrochlorin ferrochelatase: BJK05_11805, BJK05_14375.

Shikimate pathway, phosphoenolpyruvate + erythrose-4P => chorismate (module M00022, complete in this genome):
Step 1: Phosphoenolpyruvate + D-Erythrose 4-phosphate <=> 2-Dehydro-3-deoxy-D-arabino-heptonate 7-phosphate. Phosphoenolpyruvate + D-Erythrose 4-phosphate + H2O <=> 2-Dehydro-3-deoxy-D-arabino-heptonate 7-phosphate + Orthophosphate (R01826, EC 2.5.1.54). Catalysed by 3-deoxy-7-phosphoheptulonate synthase: BJK05_01505, BJK05_07605, BJK05_10990.
Step 2: 2-Dehydro-3-deoxy-D-arabino-heptonate 7-phosphate <=> 3-Dehydroquinate. 2-Dehydro-3-deoxy-D-arabino-heptonate 7-phosphate <=> 3-Dehydroquinate + Orthophosphate (R03083, EC 4.2.3.4). Catalysed by 3-dehydroquinate synthase: BJK05_14430.
Step 3: 3-Dehydroquinate <=> 3-Dehydroshikimate. 3-Dehydroquinate <=> 3-Dehydroshikimate + H2O (R03084, EC 4.2.1.10). Catalysed by 3-dehydroquinate dehydratase II: BJK05_17930.
Step 4: 3-Dehydroshikimate <=> Shikimate. Shikimate + NADP+ <=> 3-Dehydroshikimate + NADPH + H+ (R02413, EC 1.1.1.25). Catalysed by shikimate dehydrogenase: BJK05_13925.
Step 5: Shikimate <=> Shikimate 3-phosphate. ATP + Shikimate <=> ADP + Shikimate 3-phosphate (R02412, EC 2.7.1.71). Catalysed by shikimate kinase: BJK05_00220, BJK05_14435.
Step 6: Shikimate 3-phosphate <=> 5-O-(1-Carboxyvinyl)-3-phosphoshikimate. Phosphoenolpyruvate + Shikimate 3-phosphate <=> Orthophosphate + 5-O-(1-Carboxyvinyl)-3-phosphoshikimate (R03460, EC 2.5.1.19). Catalysed by 3-phosphoshikimate 1-carboxyvinyltransferase: BJK05_03675.
Step 7: 5-O-(1-Carboxyvinyl)-3-phosphoshikimate <=> Chorismate. 5-O-(1-Carboxyvinyl)-3-phosphoshikimate <=> Chorismate + Orthophosphate (R01714, EC 4.2.3.5). Catalysed by chorismate synthase: BJK05_09285.

Tryptophan biosynthesis, chorismate => tryptophan (module M00023, complete in this genome):
Step 1: Chorismate <=> Anthranilate. Chorismate + Ammonia <=> Anthranilate + Pyruvate + H2O (R00985, EC 4.1.3.27). Catalysed by anthranilate synthase component I: BJK05_05055; anthranilate synthase component II: BJK05_05050. Alternatively: Chorismate + L-Glutamine <=> Anthranilate + Pyruvate + L-Glutamate (R00986, EC 4.1.3.27). Catalysed by anthranilate synthase component I: BJK05_05055; anthranilate synthase component II: BJK05_05050.
Step 2: Anthranilate <=> N-(5-Phospho-D-ribosyl)anthranilate. N-(5-Phospho-D-ribosyl)anthranilate + Diphosphate <=> Anthranilate + 5-Phospho-alpha-D-ribose 1-diphosphate (R01073, EC 2.4.2.18). Catalysed by anthranilate phosphoribosyltransferase: BJK05_05045.
Step 3: N-(5-Phospho-D-ribosyl)anthranilate <=> 1-(2-Carboxyphenylamino)-1-deoxy-D-ribulose 5-phosphate (R03509, EC 5.3.1.24). Catalysed by indole-3-glycerol phosphate synthase / phosphoribosylanthranilate isomerase: BJK05_05040.
Step 4: 1-(2-Carboxyphenylamino)-1-deoxy-D-ribulose 5-phosphate <=> Indoleglycerol phosphate. 1-(2-Carboxyphenylamino)-1-deoxy-D-ribulose 5-phosphate <=> Indoleglycerol phosphate + CO2 + H2O (R03508, EC 4.1.1.48). Catalysed by indole-3-glycerol phosphate synthase / phosphoribosylanthranilate isomerase: BJK05_05040.
Step 5: Indoleglycerol phosphate <=> L-Tryptophan. L-Serine + Indoleglycerol phosphate <=> L-Tryptophan + D-Glyceraldehyde 3-phosphate + H2O (R02722, EC 4.2.1.20). Catalysed by tryptophan synthase alpha chain: BJK05_05030; tryptophan synthase beta chain: BJK05_05035.

Glyoxylate cycle (module M00012, complete in this genome):
Step 1: Acetyl-CoA + Oxaloacetate <=> Citrate. Citrate + CoA <=> Acetyl-CoA + H2O + Oxaloacetate (R00351, EC 2.3.3.1). Catalysed by citrate synthase: BJK05_01365, BJK05_14565.
Step 2: Citrate <=> cis-Aconitate. Citrate <=> cis-Aconitate + H2O (R01325, EC 4.2.1.3). Catalysed by aconitate hydratase: BJK05_06735; aconitate hydratase 2 / 2-methylisocitrate dehydratase: BJK05_12785.
Step 3: cis-Aconitate <=> Isocitrate. Isocitrate <=> cis-Aconitate + H2O (R01900, EC 4.2.1.3). Catalysed by aconitate hydratase: BJK05_06735; aconitate hydratase 2 / 2-methylisocitrate dehydratase: BJK05_12785.
Step 4: Isocitrate <=> Glyoxylate. Isocitrate <=> Succinate + Glyoxylate (R00479, EC 4.1.3.1). Catalysed by isocitrate/methylisocitrate lyase: BJK05_13875.
Step 5: Acetyl-CoA + Glyoxylate <=> (S)-Malate. (S)-Malate + CoA <=> Acetyl-CoA + H2O + Glyoxylate (R00472, EC 2.3.3.9). Catalysed by malate synthase: BJK05_13880.
Step 6: (S)-Malate <=> Oxaloacetate. (S)-Malate + NAD+ <=> Oxaloacetate + NADH + H+ (R00342, EC 1.1.1.37). Catalysed by malate dehydrogenase: BJK05_19780.

Threonine biosynthesis, aspartate => homoserine => threonine (module M00018, complete in this genome):
Step 1: L-Aspartate <=> 4-Phospho-L-aspartate. ATP + L-Aspartate <=> ADP + 4-Phospho-L-aspartate (R00480, EC 2.7.2.4). Catalysed by aspartate kinase: BJK05_13835; bifunctional aspartokinase / homoserine dehydrogenase 1: BJK05_13385; bifunctional aspartokinase / homoserine dehydrogenase 2: BJK05_15300.
Step 2: 4-Phospho-L-aspartate <=> L-Aspartate 4-semialdehyde. L-Aspartate 4-semialdehyde + Orthophosphate + NADP+ <=> 4-Phospho-L-aspartate + NADPH + H+ (R02291, EC 1.2.1.11). Catalysed by aspartate-semialdehyde dehydrogenase: BJK05_14725.
Step 3: L-Aspartate 4-semialdehyde <=> L-Homoserine. L-Homoserine + NAD+ <=> L-Aspartate 4-semialdehyde + NADH + H+ (R01773, EC 1.1.1.3). Catalysed by bifunctional aspartokinase / homoserine dehydrogenase 1: BJK05_13385; bifunctional aspartokinase / homoserine dehydrogenase 2: BJK05_15300. Alternatively: L-Homoserine + NADP+ <=> L-Aspartate 4-semialdehyde + NADPH + H+ (R01775, EC 1.1.1.3). Catalysed by bifunctional aspartokinase / homoserine dehydrogenase 1: BJK05_13385; bifunctional aspartokinase / homoserine dehydrogenase 2: BJK05_15300.
Step 4: L-Homoserine <=> O-Phospho-L-homoserine. ATP + L-Homoserine <=> ADP + O-Phospho-L-homoserine (R01771, EC 2.7.1.39). Catalysed by homoserine kinase: BJK05_13380.
Step 5: O-Phospho-L-homoserine <=> L-Threonine. O-Phospho-L-homoserine + H2O <=> L-Threonine + Orthophosphate (R01466, EC 4.2.3.1). Catalysed by threonine synthase: BJK05_13375.

Pantothenate biosynthesis, valine/L-aspartate => pantothenate (module M00119, complete in this genome):
Step 1: L-Valine <=> 3-Methyl-2-oxobutanoic acid. Reaction R01214 (BJK05_08690, BJK05_15140), as in step 5 of module M00019.
Step 2: 3-Methyl-2-oxobutanoic acid <=> 2-Dehydropantoate. 5,10-Methylenetetrahydrofolate + 3-Methyl-2-oxobutanoic acid + H2O <=> Tetrahydrofolate + 2-Dehydropantoate (R01226, EC 2.1.2.11). Catalysed by 3-methyl-2-oxobutanoate hydroxymethyltransferase: BJK05_10810.
Step 3: 2-Dehydropantoate <=> (R)-Pantoate. (R)-Pantoate + NADP+ <=> 2-Dehydropantoate + NADPH + H+ (R02472, EC 1.1.1.169). Catalysed by 2-dehydropantoate 2-reductase: BJK05_00405, BJK05_02550.
Step 4: New starting compound: L-Aspartate <=> beta-Alanine. L-Aspartate <=> beta-Alanine + CO2 (R00489, EC 4.1.1.11). Catalysed by aspartate 1-decarboxylase: BJK05_10820.
Step 5: (R)-Pantoate + beta-Alanine <=> Pantothenate. ATP + (R)-Pantoate + beta-Alanine <=> AMP + Diphosphate + Pantothenate (R02473, EC 6.3.2.1). Catalysed by pantoate--beta-alanine ligase: BJK05_10815.

Leucine biosynthesis, 2-oxoisovalerate => 2-oxoisocaproate (module M00432, complete in this genome):
Step 1: 3-Methyl-2-oxobutanoic acid + Acetyl-CoA <=> alpha-Isopropylmalate. alpha-Isopropylmalate + CoA <=> Acetyl-CoA + 3-Methyl-2-oxobutanoic acid + H2O (R01213, EC 2.3.3.13). Catalysed by 2-isopropylmalate synthase: BJK05_13070, BJK05_17910.
